One subsystem of AGORA2 Escherichia coli TX1999, a genome-scale metabolic model of Escherichia coli TX1999, version 2.01: 27 reactions and 20 genes.

- 5-Dehydro-D-gluconate + proton + Nicotinamide adenine dinucleotide phosphate - reduced <-> D-gluconate + Nicotinamide adenine dinucleotide phosphate in the cytosol. 5-dehydro-D-gluconate reductase (EC 1.1.1.69), no gene assigned.
- ATP + D-gluconate -> 6-Phospho-D-gluconate + ADP + proton in the cytosol. gluconokinase (EC 2.7.1.12), encoded by BC80_RS05765.
- 6-Phospho-D-gluconate -> 2-Dehydro-3-deoxy-D-gluconate 6-phosphate + Water in the cytosol. 6-phosphogluconate dehydratase (EC 4.2.1.12), encoded by 670903.3.2027_2.peg.
- 2-Dehydro-3-deoxy-D-gluconate 6-phosphate -> Glyceraldehyde 3-phosphate + Pyruvate in the cytosol. 2-dehydro-3-deoxy-phosphogluconate aldolase (EC 4.1.2.14), no gene assigned.
- 2-deoxy-D-ribose 5-phosphate(2-) <-> Acetaldehyde + Glyceraldehyde 3-phosphate in the cytosol. 2-Deoxy-D-ribose-5-phosphate acetaldehyde-lyase (EC 4.1.2.4), encoded by BC80_RS00855.
- Glyceraldehyde 3-phosphate + Sedoheptulose 7-phosphate <-> D-Erythrose 4-phosphate + D-Fructose 6-phosphate in the cytosol. Transaldolase (EC 2.2.1.2), encoded by 670903.3.2827_41.peg or 670903.3.5103_41.peg.
- Sedoheptulose 1,7-bisphosphate <-> Dihydroxyacetone phosphate + D-Erythrose 4-phosphate in the cytosol. Sedoheptulose 1,7-bisphosphate D-glyceraldehyde-3-phosphate-lyase (EC 4.1.2.13), encoded by BC80_RS08480 or BC80_RS12520.
- D-Erythrose 4-phosphate + D-xylulose 5-phosphate(2-) <-> D-Fructose 6-phosphate + Glyceraldehyde 3-phosphate in the cytosol. Transketolase (EC 2.2.1.1), encoded by 670903.3.2828_42.peg or 670903.3.3361_42.peg.
- alpha-D-Ribose 5-phosphate + D-xylulose 5-phosphate(2-) <-> Glyceraldehyde 3-phosphate + Sedoheptulose 7-phosphate in the cytosol. Transketolase (EC 2.2.1.1), encoded by 670903.3.2828_42.peg or 670903.3.3361_42.peg.
- ATP + Sedoheptulose 7-phosphate -> ADP + proton + Sedoheptulose 1,7-bisphosphate in the cytosol. ATPSedoheptulose 7-phosphate 1-phosphotransferase (EC 2.7.1.11), encoded by BC80_RS03225.
- 6-Phospho-D-gluconate + Nicotinamide adenine dinucleotide phosphate -> Carbon dioxide + Nicotinamide adenine dinucleotide phosphate - reduced + D-ribulose 5-phosphate(2-) in the cytosol. Phosphogluconate Dehydrogenase (EC 1.1.1.351, 1.1.1.44), encoded by 670903.3.2391_18.peg.
- D-ribulose 5-phosphate(2-) <-> D-xylulose 5-phosphate(2-) in the cytosol. Ribulose 5-Phosphate 3-Epimerase (EC 5.1.3.1), encoded by BC80_RS06025.
- alpha-D-Ribose 5-phosphate <-> D-ribulose 5-phosphate(2-) in the cytosol. Ribose-5-Phosphate Isomerase (EC 5.3.1.6), no gene assigned.
- ATP + 2-deoxy-D-ribose -> 2-deoxy-D-ribose 5-phosphate(2-) + ADP + proton in the cytosol. Deoxyribokinase (EC 2.7.1.15), encoded by BC80_RS03980.
- 2-Deoxy-D-ribose 1-phosphate <-> 2-deoxy-D-ribose 5-phosphate(2-) in the cytosol. 2-Deoxy-D-Ribose 1-Phosphate 1, 5-Phosphomutase Ec:5.4.2.7, encoded by BC80_RS00845.
- D-Glucose 6-phosphate + Nicotinamide adenine dinucleotide phosphate -> 6-phospho-D-glucono-1,5-lactone + proton + Nicotinamide adenine dinucleotide phosphate - reduced in the cytosol. glucose 6-phosphate dehydrogenase, encoded by BC80_RS14250.
- 6-phospho-D-glucono-1,5-lactone + Water -> 6-Phospho-D-gluconate + proton in the cytosol. 6-Phosphogluconolactonase (EC 3.1.1.31), encoded by 670903.3.761_32.peg.
- D-glucose [periplasm] + Water [periplasm] + Ubiquinone-8 [cytosol] -> D-gluconate [periplasm] + proton [periplasm] + Ubiquinol-8 [cytosol]. Glucose dehydrogenase (ubiquinone-8 as acceptor), periplasmatic, no gene assigned.
- beta D-glucose + Menaquinone 8 <-> Gluconolactone + Menaquinol 8 in the cytosol. beta-D-Glucose:quinone 1-oxoreductase (menaquinone), encoded by 670903.3.88_17.peg.
- beta D-glucose + Ubiquinone-8 -> Gluconolactone + Ubiquinol-8 in the cytosol. beta-D-Glucose:quinone 1-oxoreductase (ubiquinone), irreversible, encoded by 670903.3.88_17.peg.
- 5-Dehydro-D-gluconate + proton + Nicotinamide adenine dinucleotide - reduced <-> L-Idonate + Nicotinamide adenine dinucleotide in the cytosol. L-idonate 5-dehydrogenase (EC 1.1.1.264), no gene assigned.
- alpha-D-Ribose 1-phosphate <-> alpha-D-Ribose 5-phosphate in the cytosol. Phosphopentomutase (EC 5.4.2.-, 5.4.2.2, 5.4.2.7), encoded by BC80_RS00845.
- ATP + alpha-D-Ribose 5-phosphate <-> AMP + proton + 5-Phospho-alpha-D-ribose 1-diphosphate in the cytosol. Phosphoribosylpyrophosphate Synthetase (EC 2.7.6.1), encoded by BC80_RS15625.
- ATP + D-ribose -> ADP + proton + alpha-D-Ribose 5-phosphate in the cytosol. Ribokinase (EC 2.7.1.15), encoded by BC80_RS03980.
- ATP + D-ribulose -> ADP + proton + D-ribulose 5-phosphate(2-) in the cytosol. D-Ribulokinase (EC 2.7.1.47), encoded by BC80_RS23190.
- ATP + L-Ribulose -> ADP + proton + L-Ribulose 5-phosphate in the cytosol. L-ribulokinase (L-ribulose) (EC 2.7.1.16), encoded by BC80_RS23190.
- ATP + D-xylulose -> ADP + proton + D-xylulose 5-phosphate(2-) in the cytosol. Xylulokinase (EC 2.7.1.17), encoded by BC80_RS05145.

Genes: BC80_RS03980, BC80_RS00855, 670903.3.2027_2.peg, BC80_RS08480, BC80_RS12520, BC80_RS14250, 670903.3.2391_18.peg, BC80_RS05765, 670903.3.88_17.peg, BC80_RS03225, 670903.3.761_32.peg, BC80_RS00845, BC80_RS15625, BC80_RS23190, BC80_RS06025, 670903.3.2827_41.peg, 670903.3.5103_41.peg, 670903.3.2828_42.peg, 670903.3.3361_42.peg, BC80_RS05145

Subsystem: Pentose phosphate pathway